Glycerophospholipid metabolism in Escherichia coli (genome 562.61705)
Subsystem of BiGGr 562_61705, a genome-scale metabolic model of Escherichia coli (genome 562.61705). It holds 39 reactions and 11 genes.
The model file names no subsystems; reactions are grouped by the subsystem or pathway that their identifiers have in BiGG, VMH, KEGG or MetaCyc, so a group may be only a fragment of its pathway.

1. Glycerophosphodiester phosphodiesterase (Glycerophosphocholine), EC 3.1.4.2, 3.1.4.46
   choline alfoscerate + H2O → choline + sn-glycerol 3-phosphate(2-) + hydron  (cytosol)
   Genes: FDFLGJJA_04307

2. CDP-diacylglycerol synthetase (n-C16:0), EC 2.7.7.41
   CTP(4-) + hydron + 1,2-dihexadecanoyl-sn-glycerol-3-phosphate(2-) → CDP-dipalmitoyl-sn-glycerol(2-) + diphosphate(3-)  (cytosol)
   Genes: FDFLGJJA_00824

3. CDP-Diacylglycerol pyrophostatase (n-C16:0), EC 3.6.1.26
   CDP-dipalmitoyl-sn-glycerol(2-) + H2O → cytidine 5'-monophosphate(2-) + 2 hydron + 1,2-dihexadecanoyl-sn-glycerol-3-phosphate(2-)  (cytosol)
   Genes: FDFLGJJA_00037

4. aldose reductase (acetol)
   hydroxyacetone + hydron + NADH(2-) → (R)-propane-1,2-diol + NAD(1-)  (cytosol)
   Genes: FDFLGJJA_00069

5. Phosphatidate phosphatase (n-C16:0), EC 3.1.3.4
   H2O + 1,2-dihexadecanoyl-sn-glycerol-3-phosphate(2-) → 1,2-dipalmitoyl-sn-glycerol + phosphate  (cytosol)
   Genes: FDFLGJJA_02079

6. diacylglycerol kinase (n-C16:0), EC 2.7.1.107
   1,2-dipalmitoyl-sn-glycerol + ATP(4-) → ADP(3-) + hydron + 1,2-dihexadecanoyl-sn-glycerol-3-phosphate(2-)  (cytosol)
   Genes: FDFLGJJA_00176

7. Glycerophosphodiester phosphodiesterase (Glycerophosphoinositol), EC 3.1.4.44
   1-(sn-glycero-3-O-phosphonato)-1D-myo-inositol + H2O → sn-glycerol 3-phosphate(2-) + hydron + myo-inositol  (cytosol)
   Genes: FDFLGJJA_04307

8. Glycerophosphodiester phosphodiesterase (Glycerophosphocholine), EC 3.1.4.2, 3.1.4.46
   choline alfoscerate + H2O → choline + sn-glycerol 3-phosphate(2-) + hydron  (periplasm)
   Genes: FDFLGJJA_03016

9. Glycerophosphodiester phosphodiesterase (Glycerophosphoinositol), EC 3.1.4.44
   1-(sn-glycero-3-O-phosphonato)-1D-myo-inositol + H2O → sn-glycerol 3-phosphate(2-) + hydron + myo-inositol  (periplasm)
   Genes: FDFLGJJA_03016

10. Glycerophosphodiester phosphodiesterase (Glycerophosphoserine), EC 3.1.4.46
   sn-glycero-3-phosphoserine(1-) + H2O → sn-glycerol 3-phosphate(2-) + hydron + L-serine  (periplasm)
   Genes: FDFLGJJA_03016

11. Glycerophosphodiester phosphodiesterase (Glycerophosphoglycerol), EC 3.1.4.46
   sn-glycero-3-phosphoglycerol(1-) + H2O → sn-glycerol 3-phosphate(2-) + glycerol + hydron  (cytosol)
   Genes: FDFLGJJA_04307

12. Lysophospholipase L2 (2-acylglycerophosphoethanolamine, n-C14:0)
   PE(0:0/14:0) + H2O → glycerophosphatidylethanolamine + hydron + tetradecanoate  (cytosol)
   Genes: FDFLGJJA_04694

13. Glycerophosphodiester phosphodiesterase (Glycerophosphoethanolamine), EC 3.1.4.2, 3.1.4.46
   glycerophosphatidylethanolamine + H2O → ethanolaminium(1+) + sn-glycerol 3-phosphate(2-) + hydron  (cytosol)
   Genes: FDFLGJJA_04307

14. Phospholipase A1 (phosphatidylethanolamine, n-C16:0) (periplasm), EC 3.1.1.32
   H2O + 1,2-dihexadecanoyl-sn-glycero-3-phosphoethanolamine zwitterion → 2-hexadecanoyl-sn-glycero-3-phosphoethanolamine zwitterion + hydron + hexadecanoate  (periplasm)
   Genes: FDFLGJJA_04690

15. Lysophospholipase L2 (2-acylglycerophosphoethanolamine, n-C18:0), EC 3.1.1.5
   2-octadecanoyl-sn-glycero-3-phosphoethanolamine + H2O → glycerophosphatidylethanolamine + hydron + octadecanoate  (cytosol)
   Genes: FDFLGJJA_04694

16. 2-acyl-glycerophospho-ethanolamine acyltransferase (n-C18:0), EC 2.3.1.40
   2-octadecanoyl-sn-glycero-3-phosphoethanolamine + ATP(4-) + octadecanoate → adenosine 5'-monophosphate(2-) + 1,2-distearoylphosphatidylethanolamine zwitterion + diphosphate(3-)  (cytosol)
   Genes: FDFLGJJA_03639

17. Phospholipase A1 (phosphatidylethanolamine, n-C18:0) (periplasm), EC 3.1.1.32
   H2O + 1,2-distearoylphosphatidylethanolamine zwitterion → 2-octadecanoyl-sn-glycero-3-phosphoethanolamine + hydron + octadecanoate  (periplasm)
   Genes: FDFLGJJA_04690

18. Phosphatidate phosphatase (periplasmic, n-C14:0)
   H2O + 1,2-dimyrsitoylphosphatidate(2-) → 1,2 ditetradecanoylglycerol + phosphate  (periplasm)
   Genes: FDFLGJJA_02079

19. Phosphatidate phosphatase (periplasmic, n-C16:0), EC 3.1.3.4
   H2O + 1,2-dihexadecanoyl-sn-glycerol-3-phosphate(2-) → 1,2-dipalmitoyl-sn-glycerol + phosphate  (periplasm)
   Genes: FDFLGJJA_02079

20. Glycerophosphodiester phosphodiesterase (Glycerophosphoserine), EC 3.1.4.46
   sn-glycero-3-phosphoserine(1-) + H2O → sn-glycerol 3-phosphate(2-) + hydron + L-serine  (cytosol)
   Genes: FDFLGJJA_04307

21. Lysophospholipase L1 (2-acylglycerophosphoglycerol, n-C18:0) (periplasm)
   1-octadecanoyl-sn-glycero-3-phospho-(1'-sn-glycerol)(1-) + H2O → sn-glycero-3-phosphoglycerol(1-) + hydron + octadecanoate  (periplasm)
   Genes: FDFLGJJA_01221

22. Glycerophosphodiester phosphodiesterase (Glycerophosphoglycerol), EC 3.1.4.46
   sn-glycero-3-phosphoglycerol(1-) + H2O → sn-glycerol 3-phosphate(2-) + glycerol + hydron  (periplasm)
   Genes: FDFLGJJA_03016

23. Lysophospholipase L1 (2-acylglycerophosphoglycerol, n-C16:0) (periplasm)
   1-hexadecanoyl-sn-glycero-3-phospho-(1'-sn-glycerol)(1-) + H2O → sn-glycero-3-phosphoglycerol(1-) + hydron + hexadecanoate  (periplasm)
   Genes: FDFLGJJA_01221

24. Phospholipase A2 (phosphatidylethanolamine, n-C16:0) (periplasm)
   H2O + 1,2-dihexadecanoyl-sn-glycero-3-phosphoethanolamine zwitterion → 1-hexadecanoyl-sn-glycero-3-phosphoethanolamine zwitterion + hydron + hexadecanoate  (periplasm)
   Genes: FDFLGJJA_04690

25. Lysophospholipase L1 (2-acylglycerophosphoethanolamine, n-C16:0) (periplasm)
   1-hexadecanoyl-sn-glycero-3-phosphoethanolamine zwitterion + H2O → glycerophosphatidylethanolamine + hydron + hexadecanoate  (periplasm)
   Genes: FDFLGJJA_01221

26. Glycerophosphodiester phosphodiesterase (Glycerophosphoethanolamine), EC 3.1.4.2, 3.1.4.46
   glycerophosphatidylethanolamine + H2O → ethanolaminium(1+) + sn-glycerol 3-phosphate(2-) + hydron  (periplasm)
   Genes: FDFLGJJA_03016

27. Lysophospholipase L1 (2-acylglycerophosphotidate, n-C18:0) (periplasm), EC 3.1.1.5
   1-stearoyl-sn-glycero-3-phosphate(2-) + H2O → sn-glycerol 3-phosphate(2-) + hydron + octadecanoate  (periplasm)
   Genes: FDFLGJJA_01221

28. Lysophospholipase L1 (2-acylglycerophosphoethanolamine, n-C14:0) (periplasm)
   1-myristoyl-sn-glycero-3-phosphoethanolamine zwitterion + H2O → glycerophosphatidylethanolamine + hydron + tetradecanoate  (periplasm)
   Genes: FDFLGJJA_01221

29. Lysophospholipase L1 (2-acylglycerophosphoglycerol, n-C14:0) (periplasm)
   1-tetradecanoyl-sn-glycero-3-phospho-(1'-sn-glycerol)(1-) + H2O → sn-glycero-3-phosphoglycerol(1-) + hydron + tetradecanoate  (periplasm)
   Genes: FDFLGJJA_01221

30. Lysophospholipase L2 (2-acylglycerophosphoethanolamine, n-C16:0), EC 3.1.1.5
   2-hexadecanoyl-sn-glycero-3-phosphoethanolamine zwitterion + H2O → glycerophosphatidylethanolamine + hydron + hexadecanoate  (cytosol)
   Genes: FDFLGJJA_04694

31. 2-acyl-glycerophospho-ethanolamine acyltransferase (n-C16:0), EC 2.3.1.40
   2-hexadecanoyl-sn-glycero-3-phosphoethanolamine zwitterion + ATP(4-) + hexadecanoate → adenosine 5'-monophosphate(2-) + 1,2-dihexadecanoyl-sn-glycero-3-phosphoethanolamine zwitterion + diphosphate(3-)  (cytosol)
   Genes: FDFLGJJA_03639

32. Phospholipase A2 (phosphatidate, n-C16:0) (periplasm), EC 3.1.1.4
   H2O + 1,2-dihexadecanoyl-sn-glycerol-3-phosphate(2-) → 1-palmitoyl-sn-glycerol 3-phosphate(2-) + hydron + hexadecanoate  (periplasm)
   Genes: FDFLGJJA_04690

33. Lysophospholipase L1 (2-acylglycerophosphotidate, n-C16:0) (periplasm), EC 3.1.1.5
   1-palmitoyl-sn-glycerol 3-phosphate(2-) + H2O → sn-glycerol 3-phosphate(2-) + hydron + hexadecanoate  (periplasm)
   Genes: FDFLGJJA_01221

34. Lysophospholipase L1 (2-acylglycerophosphotidate, n-C12:0) (periplasm), EC 3.1.1.5
   1-lauroyl-sn-glycerol 3-phosphate(2-) + H2O → dodecanoate + sn-glycerol 3-phosphate(2-) + hydron  (periplasm)
   Genes: FDFLGJJA_01221

35. Lysophospholipase L1 (2-acylglycerophosphoethanolamine, n-C12:0) (periplasm)
   PE(12:0/0:0) + H2O → dodecanoate + glycerophosphatidylethanolamine + hydron  (periplasm)
   Genes: FDFLGJJA_01221

36. Phospholipase A2 (phosphatidylethanolamine, n-C18:0) (periplasm)
   H2O + 1,2-distearoylphosphatidylethanolamine zwitterion → 1-stearoyl-sn-glycero-3-phosphoethanolamine + hydron + octadecanoate  (periplasm)
   Genes: FDFLGJJA_04690

37. Lysophospholipase L1 (2-acylglycerophosphoethanolamine, n-C18:0) (periplasm)
   1-stearoyl-sn-glycero-3-phosphoethanolamine + H2O → glycerophosphatidylethanolamine + hydron + octadecanoate  (periplasm)
   Genes: FDFLGJJA_01221

38. diacylglycerol kinase (n-C14:0)
   1,2 ditetradecanoylglycerol + ATP(4-) → ADP(3-) + hydron + 1,2-dimyrsitoylphosphatidate(2-)  (cytosol)
   Genes: FDFLGJJA_00176

39. Phosphatidate phosphatase (n-C14:0)
   H2O + 1,2-dimyrsitoylphosphatidate(2-) → 1,2 ditetradecanoylglycerol + phosphate  (cytosol)
   Genes: FDFLGJJA_02079

Genes: FDFLGJJA_04307, FDFLGJJA_03016, FDFLGJJA_04694, FDFLGJJA_04690, FDFLGJJA_03639, FDFLGJJA_00824, FDFLGJJA_02079, FDFLGJJA_00037, FDFLGJJA_00069, FDFLGJJA_01221, FDFLGJJA_00176